AGORA2 Streptococcus pneumoniae INV104: Folate metabolism
Organism: Streptococcus pneumoniae INV104
23 reactions and 17 genes.

1. 4-amino-4-deoxychorismate synthase, EC 2.6.1.85
   chorismate + L-glutamine -> 4-amino-4-deoxychorismate + L-glutamate  (cytosol)
   Genes: 869269.3.1954_21.peg or 869269.3.717_22.peg

2. 4-aminobenzoate synthase, EC 4.1.3.38
   4-amino-4-deoxychorismate -> 4-Aminobenzoate + H+ + Pyruvate  (cytosol)
   Genes: 869269.3.717_22.peg

3. dihydropteroate synthase, EC 2.5.1.15
   2-Amino-4-hydroxy-6-hydroxymethyl-7,8-dihydropteridine + 4-Aminobenzoate -> Dihydropteroate + H2O  (cytosol)
   Genes: INV104_RS01440

4. dihydrofolate synthase, EC 6.3.2.12
   ATP + Dihydropteroate + L-glutamate -> ADP + 7,8-Dihydrofolate + H+ + phosphate  (cytosol)
   Genes: 869269.3.218_11_19.peg or 869269.3.314_11_19.peg

5. dihydrofolate reductase, EC 1.5.1.3
   7,8-Dihydrofolate + NADP+ <-> Folate + NADPH  (cytosol)
   Genes: INV104_RS07710

6. Dihydrofolate Reductase, EC 1.5.1.3
   7,8-Dihydrofolate + H+ + NADPH <-> NADP+ + 5,6,7,8-Tetrahydrofolate  (cytosol)
   Genes: 869269.3.1683_12.peg

7. TetrahydrofolateL-glutamate gamma-ligase (ADP-forming), EC 6.3.2.17
   ATP + L-glutamate + 5,6,7,8-Tetrahydrofolate -> ADP + H+ + phosphate + Tetrahydrofolyl-[Glu](2)  (cytosol)
   Genes: 869269.3.218_11_19.peg or 869269.3.314_11_19.peg

8. Formate-Tetrahydrofolate Ligase, EC 6.3.2.17
   ATP + Formate + 5,6,7,8-Tetrahydrofolate -> 10-Formyltetrahydrofolate + ADP + phosphate  (cytosol)
   Genes: INV104_RS06095

9. Folylpolyglutamate Synthetase (10Fthf), EC 6.3.2.17
   10-Formyltetrahydrofolate + ATP + 4 L-glutamate -> 10-formyltetrahydrofolate-[Glu](5) + ADP + 3 H2O + H+ + phosphate  (cytosol)
   Genes: (INV104_RS00980 or INV104_RS01445) and (INV104_RS01445 or INV104_RS00980)

10. Methenyltetrahydrofolate Cyclohydrolase, EC 3.5.4.9
   H2O + 5,10-Methenyltetrahydrofolate <-> 10-Formyltetrahydrofolate + H+  (cytosol)
   Genes: INV104_RS06095 or (INV104_RS03995 and INV104_RS03995)

11. dihydropteroate synthase, EC 2.5.1.15
   2-Amino-4-hydroxy-6-hydroxymethyl-7,8-dihydropteridine diphosphate + 4-Aminobenzoate -> Dihydropteroate + Diphosphate  (cytosol)
   Genes: 869269.3.313.peg

12. Meso-diaminopimelate D-dehydrogenase, EC 1.4.1.16
   meso-2,6-Diaminoheptanedioate + H2O + NADP+ <-> H+ + L-2-Amino-6-oxopimelate + NADPH + Ammonium  (cytosol)
   Genes: 869269.3.2122.peg

13. Dihydroneopterin triphosphate pyrophosphatase, EC 3.6.1.-
   7,8-dihydroneopterin 3-triphosphate(4-) + H2O -> Dihydroneopterin monophosphate + H+ + Diphosphate  (cytosol)

14. Dihydroneopterin monophosphate dephosphorylase, EC 3.6.1.-
   Dihydroneopterin monophosphate + H2O -> Dihydroneopterin + phosphate  (cytosol)

15. dihydroneopterin aldolase, EC 4.1.2.25
   Dihydroneopterin -> 2-Amino-4-hydroxy-6-hydroxymethyl-7,8-dihydropteridine + glycolaldehyde  (cytosol)
   Genes: 869269.3.316_7.peg

16. 2-amino-4-hydroxy-6-hydroxymethyldihydropteridine diphosphokinase, EC 2.7.6.3
   2-Amino-4-hydroxy-6-hydroxymethyl-7,8-dihydropteridine + ATP -> 2-Amino-4-hydroxy-6-hydroxymethyl-7,8-dihydropteridine diphosphate + AMP + H+  (cytosol)
   Genes: 869269.3.316_7.peg

17. 5-Formethyltetrahydrofolate Cyclo-Ligase, EC 6.3.3.2
   5-formyltetrahydrofolate(2-) + ATP -> ADP + 5,10-Methenyltetrahydrofolate + phosphate  (cytosol)
   Genes: INV104_RS10595

18. Methylenetetrahydrofolate Dehydrogenase (NADP), EC 1.5.1.5
   5,10-Methylenetetrahydrofolate + NADP+ <-> 5,10-Methenyltetrahydrofolate + NADPH  (cytosol)
   Genes: INV104_RS03995 and INV104_RS03995

19. methylenetetrahydrofolate reductase NADPH2, EC 1.5.1.20
   5-Methyltetrahydrofolate + NADP+ <-> 2 H+ + 5,10-Methylenetetrahydrofolate + NADPH  (cytosol)
   Genes: INV104_RS02875

20. GTP 7, 8-8, 9-Dihydrolase, EC 3.5.4.16
   GTP + H2O -> Formamidopyrimidine nucleoside triphosphate  (cytosol)
   Genes: INV104_RS01450

21. Formamidopyrimidine Nucleoside Triphosphate 7, 8-8, 9-Dihydrolase, EC 3.5.4.16
   Formamidopyrimidine nucleoside triphosphate + H2O -> 2,5-Diaminopyrimidine nucleoside triphosphate + Formate + H+  (cytosol)
   Genes: INV104_RS01450

22. GTP 7, 8-8, 9-Dihydrolase, EC 3.5.4.16
   2,5-Diaminopyrimidine nucleoside triphosphate -> 2,5-Diamino-6-(5-triphosphoryl-3,4-trihydroxy-2-oxopentyl)- amino-4-oxopyrimidine  (cytosol)
   Genes: INV104_RS01450

23. 2-Amino-4-Hydroxy-6- (Erythro-1, 2, 3-Trihydroxypropyl) Dihydropteridine Triphosphate 7, 8-8, 9-Dihydrolase, EC 3.5.4.16
   7,8-dihydroneopterin 3-triphosphate(4-) + H2O -> 2,5-Diamino-6-(5-triphosphoryl-3,4-trihydroxy-2-oxopentyl)- amino-4-oxopyrimidine  (cytosol)
   Genes: INV104_RS01450